# Cardiolipin Biosynthesis CL(14:1(9Z)/16:1(11Z)/18:1(9Z)/22:1(9Z)) (SMP0010301, PW011159)

Organism: Saccharomyces cerevisiae
Category: Metabolite Pathway / Metabolic

## Description
The biosynthesis of cardiolipin (CL) begins in the endoplasmic reticulum. Glycerone phosphate interacts with an NADPH resulting in the release of NADP and glycerol 3-phosphate. Glycerol 3-phosphate reacts with glycerol-3-phosphate O-acyltransferase resulting in the release of 1-acyl-sn-glycerol 3-phosphate (lysophosphatidic acid or LysoPA). The resulting compound reacts with an acyl-CoA via lysophosphatidate acyltransferase, resulting in the release of a phosphatidic acid (PA or 1,2-diacyl-sn-glycerol 3-phosphate). Phosphatidic acid is transported to the mitochondrial outer membrane. Once in, it gets transported into the mitochondrial inner membrane. The phosphatidic acid reacts with cytidine triphosphate through a phosphatidate cytidyltransferase resulting in the release of a CDP-diacylglycerol (CDP-DG). The resulting compound reacts with a glycerol 3-phosphate through a CDP-diacylglycerol-glycerol-3-phosphate 3-phosphatidyltransferase resulting in the release of cytidine monophosphate and phosphatidylglycerophosphate (PGP). PGP reacts with phosphatidylglycerophosphatase GEP4 resulting in the release of phosphatidylglycerol (PG). PG reacts with a CDP-DG through a cardiolipin synthase resulting in the release of CL and cytidine monophosphate. Cardiolipin remodelling begins with the removal of an acyl chain to form 1-monolysocardiolipin (1-MLCL) via the lipase Cld1p. This is followed by the enzyme Taz1p transferring an acyl chain from a phospholipid (e.g. phosphatidylcholine) to reform cardiolipin.

## Proteins
Glycerol-3-phosphate O-acyltransferase 2 (GPT2, P36148); Glycerol-3-phosphate O-acyltransferase 1 (SCT1, P32784); acyl-CoA:lyso-phospholipid acyltransferase (ALE1, Q08548); Probable 1-acyl-sn-glycerol-3-phosphate acyltransferase (SLC1, P33333); Lipase 4 (TGL4, P36165); Lysophosphatidic acid:oleoyl-CoA acyltransferase 1 (LOA1, Q06508); Lipase 5 (TGL5, Q12043); CDP-diacylglycerol--glycerol-3-phosphate 3-phosphatidyltransferase (PGS1, P25578); Phosphatidate cytidylyltransferase, mitochondrial (TAM41, P53230); Phosphatidylglycerophosphatase GEP4, mitochondrial (GEP4, P38812); Protein UPS1, mitochondrial (UPS1, Q05776); Mitochondrial distribution and morphology protein 34 (MDM34, P53083); Phosphatidate cytidylyltransferase (CDS1, P38221); Mitochondrial distribution and morphology protein 35 (MDM35, O60200); Maintenance of mitochondrial morphology protein 1 (MMM1, P41800); Mitochondrial distribution and morphology protein 10 (MDM10, P18409); Mitochondrial distribution and morphology protein 12 (MDM12, Q92328); Cardiolipin synthase (CMP-forming) (CRD1, Q07560); lipase Cldp1 (CENPK1137D_3078, N1P9W4); transacylase Taz1p (CENPK1137D_1833, N1NWI7)

## Metabolites
(2E)-Hexadecenoyl-CoA; 1-MLCL(0:0/16:0/16:0/16:0); 1-palmitoylglycerol 3-phosphate; 2-MLCL(16:0/16:0/16:0/0:0); CDP-DG(14:1(9Z)/16:1(11Z)); CDP-DG(18:1(9Z)/22:1(9Z)); CL(14:1(9Z)/16:1(11Z)/18:1(9Z)/22:1(9Z)); Coenzyme A; Cytidine monophosphate; Cytidine triphosphate; Glycerol 3-phosphate; Glycerone phosphate; Hydrogen Ion; NADP; NADPH; PA(14:1(9Z)/16:1(11Z)); PG(14:1(9Z)/16:1(11Z)); PGP(14:1(9Z)/16:1(11Z)); Palmityl-CoA; Phosphate; Pyrophosphate; Water

## Reactions
1. Hydrogen Ion + Glycerone phosphate + NADPH => NADP + Glycerol 3-phosphate
2. (2E)-Hexadecenoyl-CoA + Glycerol 3-phosphate => Coenzyme A + 1-palmitoylglycerol 3-phosphate; catalyst: Glycerol-3-phosphate O-acyltransferase (GPT2, SCT1)
3. Palmityl-CoA + 1-palmitoylglycerol 3-phosphate => Coenzyme A + PA(14:1(9Z)/16:1(11Z)); catalyst: oleoyl-CoA: lysophosphatidate acyltransferase (LOA1, ALE1, TGL4, SLC1, TGL5)
4. Transport: PA(14:1(9Z)/16:1(11Z)) [Mitochondrial Outer Membrane] => PA(14:1(9Z)/16:1(11Z)) [Inner Membrane]; transporter: Ups1/Mdm35p heterodimer (UPS1, MDM35)
5. Transport: PA(14:1(9Z)/16:1(11Z)) [Endoplasmic Reticulum] => PA(14:1(9Z)/16:1(11Z)) [Mitochondrial Outer Membrane]; transporter: ERMES COMPLEX (MMM1, MDM12, MDM10, MDM34)
6. Cytidine triphosphate + Hydrogen Ion + PA(14:1(9Z)/16:1(11Z)) => Pyrophosphate + CDP-DG(14:1(9Z)/16:1(11Z)); catalyst: Phosphatidate cytidylyltransferase (CDS1, TAM41); EC 2.7.7.41
7. CDP-DG(14:1(9Z)/16:1(11Z)) + Glycerol 3-phosphate => Cytidine monophosphate + Hydrogen Ion + PGP(14:1(9Z)/16:1(11Z)); catalyst: CDP-diacylglycerol--glycerol-3-phosphate 3-phosphatidyltransferase (PGS1); EC 2.7.8.5
8. Water + PGP(14:1(9Z)/16:1(11Z)) => PG(14:1(9Z)/16:1(11Z)) + Phosphate; catalyst: Phosphatidylglycerophosphatase GEP4, mitochondrial (GEP4); EC 3.1.3.27
9. PG(14:1(9Z)/16:1(11Z)) + CDP-DG(18:1(9Z)/22:1(9Z)) => Cytidine monophosphate + Hydrogen Ion + CL(14:1(9Z)/16:1(11Z)/18:1(9Z)/22:1(9Z)); catalyst: Cardiolipin synthase (CMP-forming) (CRD1); EC 2.7.8.41
10. CL(14:1(9Z)/16:1(11Z)/18:1(9Z)/22:1(9Z)) => CL(14:1(9Z)/16:1(11Z)/18:1(9Z)/22:1(9Z)) (the change is not specified)
11. CL(14:1(9Z)/16:1(11Z)/18:1(9Z)/22:1(9Z)) => 1-MLCL(0:0/16:0/16:0/16:0); catalyst: lipase Cldp1 (CENPK1137D_3078)
12. 1-MLCL(0:0/16:0/16:0/16:0) => 2-MLCL(16:0/16:0/16:0/0:0)
13. 2-MLCL(16:0/16:0/16:0/0:0) => 2-MLCL(16:0/16:0/16:0/0:0) (the change is not specified)
14. 2-MLCL(16:0/16:0/16:0/0:0) => CL(14:1(9Z)/16:1(11Z)/18:1(9Z)/22:1(9Z)); catalyst: transacylase Taz1p (CENPK1137D_1833)

## References
PMID 8196651, PMID 7961476, PMID 15210723, PMID 7476212, PMID 8789261, PMID 9169874, PMID 11544256, PMID 8196765, PMID 24374639, PMID 7608137, PMID 1332308, PMID 8972579, PMID 8203164